Glycosphingolipid metabolism in Homo sapiens
Subsystem of ecModel_batch (SysBioChalmers/EnzymeConstrained_humanModels), a genome-scale metabolic model of Homo sapiens. It holds 128 reactions and 49 genes.

- glucosylceramide pool + H2O → pmet_HMR_0787 in the lysosome. (arm), encoded by GBA1 or SAPCD1.
- 7.9365e-06 prot_P04062 [extracellular] + pmet_HMR_0787 [lysosome] → ceramide pool [lysosome] + glucose [lysosome]. (No1), encoded by GBA1.
- pmet_HMR_0787 [lysosome] + 7.9365e-06 prot_Q5SSQ6 [extracellular] → ceramide pool [lysosome] + glucose [lysosome]. (No2), encoded by SAPCD1.
- dehydroepiandrosterone sulfate [cytosol] + H2O [cytosol] + 4.2867e-05 prot_P08842 [extracellular] → dehydroepiandrosterone [cytosol] + H+ [cytosol] + sulfate [cytosol]. (No1), encoded by STS.
- H2O + SM pool → pmet_HMR_0797 in the lysosome. (arm), encoded by SMPD2 or SMPD4 or SMPD1.
- 6.193e-07 prot_O60906 [extracellular] + pmet_HMR_0797 [lysosome] → ceramide pool [lysosome] + H+ [lysosome] + phosphocholine [lysosome]. (No1), encoded by SMPD2.
- 6.193e-07 prot_Q9NXE4 [extracellular] + pmet_HMR_0797 [lysosome] → ceramide pool [lysosome] + H+ [lysosome] + phosphocholine [lysosome]. (No2), encoded by SMPD4.
- 6.193e-07 prot_P17405 [extracellular] + pmet_HMR_0797 [lysosome] → ceramide pool [lysosome] + H+ [lysosome] + phosphocholine [lysosome]. (No3), encoded by SMPD1.
- globoside + H2O → pmet_HMR_0808 in the lysosome. (arm), encoded by HEXB or HEXD or HEXA.
- 2.0032e-07 prot_P07686 [extracellular] + pmet_HMR_0808 [lysosome] → globotriaosylceramide [lysosome] + N-acetylgalactosamine [lysosome]. (No1), encoded by HEXB.
- globotriaosylceramide + H2O → pmet_HMR_0804 in the lysosome. (arm), encoded by HEXB or HEXD or HEXA.
- 2.0032e-07 prot_P07686 [extracellular] + pmet_HMR_0804 [lysosome] → galactose [lysosome] + LacCer pool [lysosome]. (No1), encoded by HEXB.
- 2.0032e-07 prot_Q8WVB3 [extracellular] + pmet_HMR_0804 [lysosome] → galactose [lysosome] + LacCer pool [lysosome]. (No2), encoded by HEXD.
- 2.0032e-07 prot_P06865 [extracellular] + pmet_HMR_0804 [lysosome] → galactose [lysosome] + LacCer pool [lysosome]. (No3), encoded by HEXA.
- 2.0032e-07 prot_Q8WVB3 [extracellular] + pmet_HMR_0808 [lysosome] → globotriaosylceramide [lysosome] + N-acetylgalactosamine [lysosome]. (No2), encoded by HEXD.
- 2.0032e-07 prot_P06865 [extracellular] + pmet_HMR_0808 [lysosome] → globotriaosylceramide [lysosome] + N-acetylgalactosamine [lysosome]. (No3), encoded by HEXA.
- H2O [lysosome] + psychosine [lysosome] + 0.00018275 prot_P54803 [extracellular] → galactose [lysosome] + sphingosine [lysosome]. (No1), encoded by GALC.
- ceramide pool [endoplasmic reticulum] + UDP-galactose [endoplasmic reticulum] + 0.015246 prot_Q16880 [extracellular] → D-galactosyl-N-acylsphingosine [endoplasmic reticulum] + H+ [endoplasmic reticulum] + UDP [endoplasmic reticulum]. (No1), encoded by UGT8.
- D-galactosyl-N-acylsphingosine + UDP-galactose → pmet_HMR_0924 in the cytosol. (arm), encoded by GLT8D1 or B4GALT7 or PIGV or PIGB or POMGNT1 or B4GALT1 or UGGT2 or GALNT7 or B4GALT2 or PIGZ or GLT8D2 or B4GALT4 or STT3A or UGGT1 or PIGM or OGT or B4GALT5 or B4GALT3 or B3GALNT2 or POGLUT1 or STT3B or MGAT5B or B3GNT2 or POFUT3 or QTGAL or B3GNT4 or B3GNT5 or B3GLCT or FUT4 or POFUT4 or B3GNT9.
- 5.4616e-08 prot_Q68CQ7 [extracellular] + pmet_HMR_0924 [cytosol] → digalactosylceramide [cytosol] + H+ [cytosol] + UDP [cytosol]. (No1), encoded by GLT8D1.
- 5.4616e-08 prot_Q9UBV7 [extracellular] + pmet_HMR_0924 [cytosol] → digalactosylceramide [cytosol] + H+ [cytosol] + UDP [cytosol]. (No2), encoded by B4GALT7.
- 5.4616e-08 prot_Q9NUD9 [extracellular] + pmet_HMR_0924 [cytosol] → digalactosylceramide [cytosol] + H+ [cytosol] + UDP [cytosol]. (No3), encoded by PIGV.
- 5.4616e-08 prot_Q92521 [extracellular] + pmet_HMR_0924 [cytosol] → digalactosylceramide [cytosol] + H+ [cytosol] + UDP [cytosol]. (No4), encoded by PIGB.
- 5.4616e-08 prot_Q8WZA1 [extracellular] + pmet_HMR_0924 [cytosol] → digalactosylceramide [cytosol] + H+ [cytosol] + UDP [cytosol]. (No5), encoded by POMGNT1.
- 5.4616e-08 prot_P15291 [extracellular] + pmet_HMR_0924 [cytosol] → digalactosylceramide [cytosol] + H+ [cytosol] + UDP [cytosol]. (No6), encoded by B4GALT1.
- 5.4616e-08 prot_Q9NYU1 [extracellular] + pmet_HMR_0924 [cytosol] → digalactosylceramide [cytosol] + H+ [cytosol] + UDP [cytosol]. (No7), encoded by UGGT2.
- 5.4616e-08 prot_Q86SF2 [extracellular] + pmet_HMR_0924 [cytosol] → digalactosylceramide [cytosol] + H+ [cytosol] + UDP [cytosol]. (No8), encoded by GALNT7.
- 5.4616e-08 prot_O60909 [extracellular] + pmet_HMR_0924 [cytosol] → digalactosylceramide [cytosol] + H+ [cytosol] + UDP [cytosol]. (No9), encoded by B4GALT2.
- 5.4616e-08 prot_Q86VD9 [extracellular] + pmet_HMR_0924 [cytosol] → digalactosylceramide [cytosol] + H+ [cytosol] + UDP [cytosol]. (No10), encoded by PIGZ.
- 5.4616e-08 prot_Q9H1C3 [extracellular] + pmet_HMR_0924 [cytosol] → digalactosylceramide [cytosol] + H+ [cytosol] + UDP [cytosol]. (No11), encoded by GLT8D2.
- 7.716e-05 prot_O60513 [extracellular] + pmet_HMR_0924 [cytosol] → digalactosylceramide [cytosol] + H+ [cytosol] + UDP [cytosol]. (No12), encoded by B4GALT4.
- 0.024172 prot_P46977 [extracellular] + pmet_HMR_0924 [cytosol] → digalactosylceramide [cytosol] + H+ [cytosol] + UDP [cytosol]. (No13), encoded by STT3A.
- 5.4616e-08 prot_Q9NYU2 [extracellular] + pmet_HMR_0924 [cytosol] → digalactosylceramide [cytosol] + H+ [cytosol] + UDP [cytosol]. (No14), encoded by UGGT1.
- 5.4616e-08 prot_Q9H3S5 [extracellular] + pmet_HMR_0924 [cytosol] → digalactosylceramide [cytosol] + H+ [cytosol] + UDP [cytosol]. (No15), encoded by PIGM.
- 0.00011201 prot_O15294 [extracellular] + pmet_HMR_0924 [cytosol] → digalactosylceramide [cytosol] + H+ [cytosol] + UDP [cytosol]. (No16), encoded by OGT.
- 5.4616e-08 prot_O43286 [extracellular] + pmet_HMR_0924 [cytosol] → digalactosylceramide [cytosol] + H+ [cytosol] + UDP [cytosol]. (No17), encoded by B4GALT5.
- 5.4616e-08 prot_O60512 [extracellular] + pmet_HMR_0924 [cytosol] → digalactosylceramide [cytosol] + H+ [cytosol] + UDP [cytosol]. (No18), encoded by B4GALT3.
- 5.4616e-08 prot_Q8NCR0 [extracellular] + pmet_HMR_0924 [cytosol] → digalactosylceramide [cytosol] + H+ [cytosol] + UDP [cytosol]. (No19), encoded by B3GALNT2.
- 0.0076523 prot_Q8NBL1 [extracellular] + pmet_HMR_0924 [cytosol] → digalactosylceramide [cytosol] + H+ [cytosol] + UDP [cytosol]. (No20), encoded by POGLUT1.
- 0.024172 prot_Q8TCJ2 [extracellular] + pmet_HMR_0924 [cytosol] → digalactosylceramide [cytosol] + H+ [cytosol] + UDP [cytosol]. (No21), encoded by STT3B.
- 1.3774e-06 prot_Q3V5L5 [extracellular] + pmet_HMR_0924 [cytosol] → digalactosylceramide [cytosol] + H+ [cytosol] + UDP [cytosol]. (No22), encoded by MGAT5B.
- 0.0015694 prot_Q9NY97 [extracellular] + pmet_HMR_0924 [cytosol] → digalactosylceramide [cytosol] + H+ [cytosol] + UDP [cytosol]. (No23), encoded by B3GNT2.
- 5.4616e-08 prot_Q6P4F1 [extracellular] + pmet_HMR_0924 [cytosol] → digalactosylceramide [cytosol] + H+ [cytosol] + UDP [cytosol]. (No24), encoded by POFUT3.
- 5.4616e-08 prot_Q67FW5 [extracellular] + pmet_HMR_0924 [cytosol] → digalactosylceramide [cytosol] + H+ [cytosol] + UDP [cytosol]. (No25), encoded by QTGAL.
- 0.0015694 prot_Q9C0J1 [extracellular] + pmet_HMR_0924 [cytosol] → digalactosylceramide [cytosol] + H+ [cytosol] + UDP [cytosol]. (No26), encoded by B3GNT4.
- 5.4616e-08 prot_Q9BYG0 [extracellular] + pmet_HMR_0924 [cytosol] → digalactosylceramide [cytosol] + H+ [cytosol] + UDP [cytosol]. (No27), encoded by B3GNT5.
- 5.4616e-08 prot_Q6Y288 [extracellular] + pmet_HMR_0924 [cytosol] → digalactosylceramide [cytosol] + H+ [cytosol] + UDP [cytosol]. (No28), encoded by B3GLCT.
- 5.4616e-08 prot_P22083 [extracellular] + pmet_HMR_0924 [cytosol] → digalactosylceramide [cytosol] + H+ [cytosol] + UDP [cytosol]. (No29), encoded by FUT4.
- 5.4616e-08 prot_Q495W5 [extracellular] + pmet_HMR_0924 [cytosol] → digalactosylceramide [cytosol] + H+ [cytosol] + UDP [cytosol]. (No30), encoded by POFUT4.
- 5.4616e-08 prot_Q6UX72 [extracellular] + pmet_HMR_0924 [cytosol] → digalactosylceramide [cytosol] + H+ [cytosol] + UDP [cytosol]. (No31), encoded by B3GNT9.
- D-galactosyl-N-acylsphingosine + UDP-galactose → pmet_HMR_0925 in the Golgi apparatus. (arm), encoded by GLT8D1 or B4GALT7 or PIGV or PIGB or POMGNT1 or B4GALT1 or UGGT2 or GALNT7 or B4GALT2 or PIGZ or GLT8D2 or B4GALT4 or STT3A or UGGT1 or PIGM or OGT or B4GALT5 or B4GALT3 or B3GALNT2 or POGLUT1 or STT3B or MGAT5B or B3GNT2 or POFUT3 or QTGAL or B3GNT4 or B3GNT5 or B3GLCT or FUT4 or POFUT4 or B3GNT9.
- 5.4616e-08 prot_Q68CQ7 [extracellular] + pmet_HMR_0925 [Golgi apparatus] → digalactosylceramide [Golgi apparatus] + H+ [Golgi apparatus] + UDP [Golgi apparatus]. (No1), encoded by GLT8D1.
- 5.4616e-08 prot_Q9UBV7 [extracellular] + pmet_HMR_0925 [Golgi apparatus] → digalactosylceramide [Golgi apparatus] + H+ [Golgi apparatus] + UDP [Golgi apparatus]. (No2), encoded by B4GALT7.
- 5.4616e-08 prot_Q9NUD9 [extracellular] + pmet_HMR_0925 [Golgi apparatus] → digalactosylceramide [Golgi apparatus] + H+ [Golgi apparatus] + UDP [Golgi apparatus]. (No3), encoded by PIGV.
- 5.4616e-08 prot_Q92521 [extracellular] + pmet_HMR_0925 [Golgi apparatus] → digalactosylceramide [Golgi apparatus] + H+ [Golgi apparatus] + UDP [Golgi apparatus]. (No4), encoded by PIGB.
- 5.4616e-08 prot_Q8WZA1 [extracellular] + pmet_HMR_0925 [Golgi apparatus] → digalactosylceramide [Golgi apparatus] + H+ [Golgi apparatus] + UDP [Golgi apparatus]. (No5), encoded by POMGNT1.
- 5.4616e-08 prot_P15291 [extracellular] + pmet_HMR_0925 [Golgi apparatus] → digalactosylceramide [Golgi apparatus] + H+ [Golgi apparatus] + UDP [Golgi apparatus]. (No6), encoded by B4GALT1.
- 5.4616e-08 prot_Q9NYU1 [extracellular] + pmet_HMR_0925 [Golgi apparatus] → digalactosylceramide [Golgi apparatus] + H+ [Golgi apparatus] + UDP [Golgi apparatus]. (No7), encoded by UGGT2.
- 5.4616e-08 prot_Q86SF2 [extracellular] + pmet_HMR_0925 [Golgi apparatus] → digalactosylceramide [Golgi apparatus] + H+ [Golgi apparatus] + UDP [Golgi apparatus]. (No8), encoded by GALNT7.
- 5.4616e-08 prot_O60909 [extracellular] + pmet_HMR_0925 [Golgi apparatus] → digalactosylceramide [Golgi apparatus] + H+ [Golgi apparatus] + UDP [Golgi apparatus]. (No9), encoded by B4GALT2.
- 5.4616e-08 prot_Q86VD9 [extracellular] + pmet_HMR_0925 [Golgi apparatus] → digalactosylceramide [Golgi apparatus] + H+ [Golgi apparatus] + UDP [Golgi apparatus]. (No10), encoded by PIGZ.
- 5.4616e-08 prot_Q9H1C3 [extracellular] + pmet_HMR_0925 [Golgi apparatus] → digalactosylceramide [Golgi apparatus] + H+ [Golgi apparatus] + UDP [Golgi apparatus]. (No11), encoded by GLT8D2.
- 7.716e-05 prot_O60513 [extracellular] + pmet_HMR_0925 [Golgi apparatus] → digalactosylceramide [Golgi apparatus] + H+ [Golgi apparatus] + UDP [Golgi apparatus]. (No12), encoded by B4GALT4.
- 0.024172 prot_P46977 [extracellular] + pmet_HMR_0925 [Golgi apparatus] → digalactosylceramide [Golgi apparatus] + H+ [Golgi apparatus] + UDP [Golgi apparatus]. (No13), encoded by STT3A.
- 5.4616e-08 prot_Q9NYU2 [extracellular] + pmet_HMR_0925 [Golgi apparatus] → digalactosylceramide [Golgi apparatus] + H+ [Golgi apparatus] + UDP [Golgi apparatus]. (No14), encoded by UGGT1.
- 5.4616e-08 prot_Q9H3S5 [extracellular] + pmet_HMR_0925 [Golgi apparatus] → digalactosylceramide [Golgi apparatus] + H+ [Golgi apparatus] + UDP [Golgi apparatus]. (No15), encoded by PIGM.
- 0.00011201 prot_O15294 [extracellular] + pmet_HMR_0925 [Golgi apparatus] → digalactosylceramide [Golgi apparatus] + H+ [Golgi apparatus] + UDP [Golgi apparatus]. (No16), encoded by OGT.
- 5.4616e-08 prot_O43286 [extracellular] + pmet_HMR_0925 [Golgi apparatus] → digalactosylceramide [Golgi apparatus] + H+ [Golgi apparatus] + UDP [Golgi apparatus]. (No17), encoded by B4GALT5.
- 5.4616e-08 prot_O60512 [extracellular] + pmet_HMR_0925 [Golgi apparatus] → digalactosylceramide [Golgi apparatus] + H+ [Golgi apparatus] + UDP [Golgi apparatus]. (No18), encoded by B4GALT3.
- 5.4616e-08 prot_Q8NCR0 [extracellular] + pmet_HMR_0925 [Golgi apparatus] → digalactosylceramide [Golgi apparatus] + H+ [Golgi apparatus] + UDP [Golgi apparatus]. (No19), encoded by B3GALNT2.
- 0.0076523 prot_Q8NBL1 [extracellular] + pmet_HMR_0925 [Golgi apparatus] → digalactosylceramide [Golgi apparatus] + H+ [Golgi apparatus] + UDP [Golgi apparatus]. (No20), encoded by POGLUT1.
- 0.024172 prot_Q8TCJ2 [extracellular] + pmet_HMR_0925 [Golgi apparatus] → digalactosylceramide [Golgi apparatus] + H+ [Golgi apparatus] + UDP [Golgi apparatus]. (No21), encoded by STT3B.
- 1.3774e-06 prot_Q3V5L5 [extracellular] + pmet_HMR_0925 [Golgi apparatus] → digalactosylceramide [Golgi apparatus] + H+ [Golgi apparatus] + UDP [Golgi apparatus]. (No22), encoded by MGAT5B.
- 0.0015694 prot_Q9NY97 [extracellular] + pmet_HMR_0925 [Golgi apparatus] → digalactosylceramide [Golgi apparatus] + H+ [Golgi apparatus] + UDP [Golgi apparatus]. (No23), encoded by B3GNT2.
- 5.4616e-08 prot_Q6P4F1 [extracellular] + pmet_HMR_0925 [Golgi apparatus] → digalactosylceramide [Golgi apparatus] + H+ [Golgi apparatus] + UDP [Golgi apparatus]. (No24), encoded by POFUT3.
- 5.4616e-08 prot_Q67FW5 [extracellular] + pmet_HMR_0925 [Golgi apparatus] → digalactosylceramide [Golgi apparatus] + H+ [Golgi apparatus] + UDP [Golgi apparatus]. (No25), encoded by QTGAL.
- 0.0015694 prot_Q9C0J1 [extracellular] + pmet_HMR_0925 [Golgi apparatus] → digalactosylceramide [Golgi apparatus] + H+ [Golgi apparatus] + UDP [Golgi apparatus]. (No26), encoded by B3GNT4.
- 5.4616e-08 prot_Q9BYG0 [extracellular] + pmet_HMR_0925 [Golgi apparatus] → digalactosylceramide [Golgi apparatus] + H+ [Golgi apparatus] + UDP [Golgi apparatus]. (No27), encoded by B3GNT5.
- 5.4616e-08 prot_Q6Y288 [extracellular] + pmet_HMR_0925 [Golgi apparatus] → digalactosylceramide [Golgi apparatus] + H+ [Golgi apparatus] + UDP [Golgi apparatus]. (No28), encoded by B3GLCT.
- 5.4616e-08 prot_P22083 [extracellular] + pmet_HMR_0925 [Golgi apparatus] → digalactosylceramide [Golgi apparatus] + H+ [Golgi apparatus] + UDP [Golgi apparatus]. (No29), encoded by FUT4.
- 5.4616e-08 prot_Q495W5 [extracellular] + pmet_HMR_0925 [Golgi apparatus] → digalactosylceramide [Golgi apparatus] + H+ [Golgi apparatus] + UDP [Golgi apparatus]. (No30), encoded by POFUT4.
- 5.4616e-08 prot_Q6UX72 [extracellular] + pmet_HMR_0925 [Golgi apparatus] → digalactosylceramide [Golgi apparatus] + H+ [Golgi apparatus] + UDP [Golgi apparatus]. (No31), encoded by B3GNT9.
- glucosylceramide pool + UDP-galactose → pmet_HMR_0926 in the cytosol. (arm), encoded by GLT8D1 or B4GALT7 or PIGV or PIGB or POMGNT1 or B4GALT1 or UGGT2 or GALNT7 or B4GALT2 or PIGZ or GLT8D2 or B4GALT4 or STT3A or UGGT1 or PIGM or OGT or B4GALT5 or B4GALT3 or B3GALNT2 or POGLUT1 or STT3B or MGAT5B or B3GNT2 or POFUT3 or QTGAL or B3GNT4 or B3GNT5 or B3GLCT or FUT4 or POFUT4 or B3GNT9.
- 5.4616e-08 prot_Q68CQ7 [extracellular] + pmet_HMR_0926 [cytosol] → H+ [cytosol] + LacCer pool [cytosol] + UDP [cytosol]. (No1), encoded by GLT8D1.
- 5.4616e-08 prot_Q9UBV7 [extracellular] + pmet_HMR_0926 [cytosol] → H+ [cytosol] + LacCer pool [cytosol] + UDP [cytosol]. (No2), encoded by B4GALT7.
- 5.4616e-08 prot_Q9NUD9 [extracellular] + pmet_HMR_0926 [cytosol] → H+ [cytosol] + LacCer pool [cytosol] + UDP [cytosol]. (No3), encoded by PIGV.
- 5.4616e-08 prot_Q92521 [extracellular] + pmet_HMR_0926 [cytosol] → H+ [cytosol] + LacCer pool [cytosol] + UDP [cytosol]. (No4), encoded by PIGB.
- 5.4616e-08 prot_Q8WZA1 [extracellular] + pmet_HMR_0926 [cytosol] → H+ [cytosol] + LacCer pool [cytosol] + UDP [cytosol]. (No5), encoded by POMGNT1.
- 5.4616e-08 prot_P15291 [extracellular] + pmet_HMR_0926 [cytosol] → H+ [cytosol] + LacCer pool [cytosol] + UDP [cytosol]. (No6), encoded by B4GALT1.
- 5.4616e-08 prot_Q9NYU1 [extracellular] + pmet_HMR_0926 [cytosol] → H+ [cytosol] + LacCer pool [cytosol] + UDP [cytosol]. (No7), encoded by UGGT2.
- 5.4616e-08 prot_Q86SF2 [extracellular] + pmet_HMR_0926 [cytosol] → H+ [cytosol] + LacCer pool [cytosol] + UDP [cytosol]. (No8), encoded by GALNT7.
- 5.4616e-08 prot_O60909 [extracellular] + pmet_HMR_0926 [cytosol] → H+ [cytosol] + LacCer pool [cytosol] + UDP [cytosol]. (No9), encoded by B4GALT2.
- 5.4616e-08 prot_Q86VD9 [extracellular] + pmet_HMR_0926 [cytosol] → H+ [cytosol] + LacCer pool [cytosol] + UDP [cytosol]. (No10), encoded by PIGZ.
- 5.4616e-08 prot_Q9H1C3 [extracellular] + pmet_HMR_0926 [cytosol] → H+ [cytosol] + LacCer pool [cytosol] + UDP [cytosol]. (No11), encoded by GLT8D2.
- 7.716e-05 prot_O60513 [extracellular] + pmet_HMR_0926 [cytosol] → H+ [cytosol] + LacCer pool [cytosol] + UDP [cytosol]. (No12), encoded by B4GALT4.
- 0.024172 prot_P46977 [extracellular] + pmet_HMR_0926 [cytosol] → H+ [cytosol] + LacCer pool [cytosol] + UDP [cytosol]. (No13), encoded by STT3A.
- 5.4616e-08 prot_Q9NYU2 [extracellular] + pmet_HMR_0926 [cytosol] → H+ [cytosol] + LacCer pool [cytosol] + UDP [cytosol]. (No14), encoded by UGGT1.
- 5.4616e-08 prot_Q9H3S5 [extracellular] + pmet_HMR_0926 [cytosol] → H+ [cytosol] + LacCer pool [cytosol] + UDP [cytosol]. (No15), encoded by PIGM.
- 0.00011201 prot_O15294 [extracellular] + pmet_HMR_0926 [cytosol] → H+ [cytosol] + LacCer pool [cytosol] + UDP [cytosol]. (No16), encoded by OGT.
- 5.4616e-08 prot_O43286 [extracellular] + pmet_HMR_0926 [cytosol] → H+ [cytosol] + LacCer pool [cytosol] + UDP [cytosol]. (No17), encoded by B4GALT5.
- 5.4616e-08 prot_O60512 [extracellular] + pmet_HMR_0926 [cytosol] → H+ [cytosol] + LacCer pool [cytosol] + UDP [cytosol]. (No18), encoded by B4GALT3.
- 5.4616e-08 prot_Q8NCR0 [extracellular] + pmet_HMR_0926 [cytosol] → H+ [cytosol] + LacCer pool [cytosol] + UDP [cytosol]. (No19), encoded by B3GALNT2.
- 0.0076523 prot_Q8NBL1 [extracellular] + pmet_HMR_0926 [cytosol] → H+ [cytosol] + LacCer pool [cytosol] + UDP [cytosol]. (No20), encoded by POGLUT1.
- 0.024172 prot_Q8TCJ2 [extracellular] + pmet_HMR_0926 [cytosol] → H+ [cytosol] + LacCer pool [cytosol] + UDP [cytosol]. (No21), encoded by STT3B.
- 1.3774e-06 prot_Q3V5L5 [extracellular] + pmet_HMR_0926 [cytosol] → H+ [cytosol] + LacCer pool [cytosol] + UDP [cytosol]. (No22), encoded by MGAT5B.
- 0.0015694 prot_Q9NY97 [extracellular] + pmet_HMR_0926 [cytosol] → H+ [cytosol] + LacCer pool [cytosol] + UDP [cytosol]. (No23), encoded by B3GNT2.
- 5.4616e-08 prot_Q6P4F1 [extracellular] + pmet_HMR_0926 [cytosol] → H+ [cytosol] + LacCer pool [cytosol] + UDP [cytosol]. (No24), encoded by POFUT3.
- 5.4616e-08 prot_Q67FW5 [extracellular] + pmet_HMR_0926 [cytosol] → H+ [cytosol] + LacCer pool [cytosol] + UDP [cytosol]. (No25), encoded by QTGAL.
- 0.0015694 prot_Q9C0J1 [extracellular] + pmet_HMR_0926 [cytosol] → H+ [cytosol] + LacCer pool [cytosol] + UDP [cytosol]. (No26), encoded by B3GNT4.
- 5.4616e-08 prot_Q9BYG0 [extracellular] + pmet_HMR_0926 [cytosol] → H+ [cytosol] + LacCer pool [cytosol] + UDP [cytosol]. (No27), encoded by B3GNT5.
- 5.4616e-08 prot_Q6Y288 [extracellular] + pmet_HMR_0926 [cytosol] → H+ [cytosol] + LacCer pool [cytosol] + UDP [cytosol]. (No28), encoded by B3GLCT.
- 5.4616e-08 prot_P22083 [extracellular] + pmet_HMR_0926 [cytosol] → H+ [cytosol] + LacCer pool [cytosol] + UDP [cytosol]. (No29), encoded by FUT4.
- 5.4616e-08 prot_Q495W5 [extracellular] + pmet_HMR_0926 [cytosol] → H+ [cytosol] + LacCer pool [cytosol] + UDP [cytosol]. (No30), encoded by POFUT4.
- 5.4616e-08 prot_Q6UX72 [extracellular] + pmet_HMR_0926 [cytosol] → H+ [cytosol] + LacCer pool [cytosol] + UDP [cytosol]. (No31), encoded by B3GNT9.
- GM2 + GM2A → GM2A-GM2 in the lysosome. HMR 0835, encoded by GM2A.
- GM2A-GM2 + H2O → pmet_HMR_0836 in the lysosome. (arm), encoded by HEXB or HEXD or HEXA.
- 2.0032e-07 prot_P07686 [extracellular] + pmet_HMR_0836 [lysosome] → GM2A [lysosome] + GM3 [lysosome] + N-acetylgalactosamine [lysosome]. (No1), encoded by HEXB.
- GM3 + H2O → pmet_HMR_0826 in the lysosome. (arm), encoded by NEU3 or NEU1.
- 1.2077e-05 prot_Q9UQ49 [extracellular] + pmet_HMR_0826 [lysosome] → LacCer pool [lysosome] + N-acetylneuraminate [lysosome]. (No1), encoded by NEU3.
- 1.2077e-05 prot_Q99519 [extracellular] + pmet_HMR_0826 [lysosome] → LacCer pool [lysosome] + N-acetylneuraminate [lysosome]. (No2), encoded by NEU1.
- 2.0032e-07 prot_Q8WVB3 [extracellular] + pmet_HMR_0836 [lysosome] → GM2A [lysosome] + GM3 [lysosome] + N-acetylgalactosamine [lysosome]. (No2), encoded by HEXD.
- 2.0032e-07 prot_P06865 [extracellular] + pmet_HMR_0836 [lysosome] → GM2A [lysosome] + GM3 [lysosome] + N-acetylgalactosamine [lysosome]. (No3), encoded by HEXA.
- H2O + sulfatide → pmet_HMR_0790 in the lysosome. (arm), encoded by ARSD or ARSA or ARSL.
- 1.6534e-05 prot_P51689 [extracellular] + pmet_HMR_0790 [lysosome] → D-galactosyl-N-acylsphingosine [lysosome] + H+ [lysosome] + sulfate [lysosome]. (No1), encoded by ARSD.
- D-galactosyl-N-acylsphingosine [lysosome] + PAPS [lysosome] + 0.0002572 prot_Q99999 [extracellular] → H+ [lysosome] + PAP [lysosome] + sulfatide [lysosome]. (No1), encoded by GAL3ST1.
- D-galactosyl-N-acylsphingosine [lysosome] + H2O [lysosome] + 0.00018275 prot_P54803 [extracellular] → ceramide pool [lysosome] + glucose [lysosome]. (No1), encoded by GALC.
- 1.6534e-05 prot_P15289 [extracellular] + pmet_HMR_0790 [lysosome] → D-galactosyl-N-acylsphingosine [lysosome] + H+ [lysosome] + sulfate [lysosome]. (No2), encoded by ARSA.
- 1.6534e-05 prot_P51690 [extracellular] + pmet_HMR_0790 [lysosome] → D-galactosyl-N-acylsphingosine [lysosome] + H+ [lysosome] + sulfate [lysosome]. (No3), encoded by ARSL.

Genes: GM2A, GBA1, SAPCD1, ARSD, ARSA, ARSL, GAL3ST1, GALC, STS, SMPD2, SMPD4, SMPD1, HEXB, HEXD, HEXA, NEU3, NEU1, UGT8, GLT8D1, B4GALT7, PIGV, PIGB, POMGNT1, B4GALT1, UGGT2, GALNT7, B4GALT2, PIGZ, GLT8D2, B4GALT4, STT3A, UGGT1, PIGM, OGT, B4GALT5, B4GALT3, B3GALNT2, POGLUT1, STT3B, MGAT5B, B3GNT2, POFUT3, QTGAL, B3GNT4, B3GNT5, B3GLCT, FUT4, POFUT4, B3GNT9